Fructose and mannose metabolism in Lactobacillus sp. UMNPBX9
Subsystem of Lactobacillus sp. UMNPBX9 (Tjmoutinho/Lactobacillus), a genome-scale metabolic model of Lactobacillus sp. UMNPBX9. It holds 7 reactions and 8 genes.
The model file names no subsystems; reactions are grouped by the subsystem or pathway that their identifiers have in BiGG, VMH, KEGG or MetaCyc, so a group may be only a fragment of its pathway.

1. ATP:6-deoxy-L-galactose 1-phosphotransferase (rxn02262_c), EC 2.7.1.52
   ATP + L-Fucose <-> ADP + H+ + L-Fucose 1-phosphate  (cytosol)
   Genes: 2042038_._3_._peg_._36

2. ATP:D-fructose 1-phosphotransferase (rxn00627_c), EC 2.7.1.3
   ATP + D-Fructose <-> ADP + H+ + D-fructose-1-phosphate  (cytosol)
   Genes: 2042038_._3_._peg_._614

3. ATP:D-fructose-1-phosphate 6-phosphotransferase (rxn01492_c), EC 2.7.1.56
   ATP + D-fructose-1-phosphate <-> ADP + H+ + D-fructose-1,6-bisphosphate  (cytosol)
   Genes: 2042038_._3_._peg_._36 or 2042038_._3_._peg_._1718

4. D-Fructose 1-phosphate D-glyceraldehyde-3-phosphate-lyase (rxn01870_c), EC 4.1.2.13
   D-fructose-1-phosphate <-> Glycerone-phosphate + D-Glyceraldehyde  (cytosol)
   Genes: 2042038_._3_._peg_._796

5. L-Rhamnulose-1-phosphate lactaldehyde-lyase (rxn01621_c), EC 4.1.2.19
   L-Rhamnulose 1-phosphate <-> Glycerone-phosphate + L-Lactaldehyde  (cytosol)
   Genes: 2042038_._3_._peg_._1495 or 2042038_._3_._peg_._1996

6. ATP:D-glyceraldehyde 3-phosphotransferase (rxn00780_c), EC 2.7.1.28
   ATP + D-Glyceraldehyde <-> ADP + H+ + Glyceraldehyde3-phosphate  (cytosol)
   Genes: 2042038_._3_._peg_._274

7. D-Mannose 6-phosphate 1,6-phosphomutase (rxn01329_c), EC 5.4.2.8
   D-mannose-6-phosphate <-> D-Mannose1-phosphate  (cytosol)
   Genes: 2042038_._3_._peg_._1900

Genes: 2042038_._3_._peg_._274, 2042038_._3_._peg_._36, 2042038_._3_._peg_._1718, 2042038_._3_._peg_._614, 2042038_._3_._peg_._796, 2042038_._3_._peg_._1495, 2042038_._3_._peg_._1996, 2042038_._3_._peg_._1900